Fatty acid elongation in an organism or community that the file does not name
Subsystem of M_xanthus_V4_efflux_P_Caulobacter (BondonMickael/M_xanthus-E_coli-Predation), a genome-scale metabolic model of an organism or community that the file does not name. It holds 19 reactions and 16 genes.
The model file names no subsystems; reactions are grouped by the subsystem or pathway that their identifiers have in BiGG, VMH, KEGG or MetaCyc, so a group may be only a fragment of its pathway.

1. (S)-3-Hydroxyhexadecanoyl-CoA:NAD+ oxidoreductase (rxn03239_c), EC 1.1.1.35, 1.1.1.211
   (S)-3-Hydroxyhexadecanoyl-CoA + NAD <-> 3-Oxopalmitoyl-CoA + H+ + NADH  (cytosol)
   Genes: (MXAN_5371 and MXAN_5136 and MXAN_3800 and MXAN_6987) or MXAN_5136

2. myristoyl-CoA:acetylCoA C-myristoyltransferase (rxn02804_c), EC 2.3.1.16, 2.3.1.155
   Acetyl-CoA + Myristoyl-CoA <-> 3-Oxopalmitoyl-CoA + CoA  (cytosol)
   Genes: MXAN_6988 or (MXAN_3791 and MXAN_5372 and MXAN_2963 and MXAN_5883) or MXAN_5135

3. Hexanoyl-CoA:acetyl-CoA C-acyltransferase (rxn03248_c), EC 2.3.1.16
   Acetyl-CoA + Hexanoyl-CoA <-> 3-Oxooctanoyl-CoA + CoA  (cytosol)
   Genes: MXAN_6988 or (MXAN_3791 and MXAN_5372 and MXAN_2963 and MXAN_5883) or MXAN_5135

4. (S)-Hydroxyoctanoyl-CoA:NAD+ oxidoreductase (rxn03246_c), EC 1.1.1.35, 1.1.1.211
   (S)-Hydroxyoctanoyl-CoA + NAD <-> 3-Oxooctanoyl-CoA + H+ + NADH  (cytosol)
   Genes: (MXAN_5371 and MXAN_5136 and MXAN_3800 and MXAN_6987) or MXAN_5136

5. (S)-Hydroxydecanoyl-CoA hydro-lyase (rxn03245_c), EC 4.2.1.17, 4.2.1.74
   (S)-Hydroxydecanoyl-CoA <-> (2E)-Decenoyl-CoA + H2O  (cytosol)
   Genes: MXAN_2712 and MXAN_5371 and MXAN_2034 and MXAN_6608 and MXAN_5549 and MXAN_6987 and MXAN_7157

6. (S)-3-Hydroxydodecanoyl-CoA hydro-lyase (rxn02911_c), EC 4.2.1.17, 4.2.1.74
   (S)-3-Hydroxydodecanoyl-CoA <-> H2O + (2E)-Dodecenoyl-CoA  (cytosol)
   Genes: MXAN_2712 and MXAN_5371 and MXAN_2034 and MXAN_6608 and MXAN_5549 and MXAN_6987 and MXAN_7157

7. (S)-3-Hydroxytetradecanoyl-CoA:NAD+ oxidoreductase (rxn06777_c), EC 1.1.1.35, 1.1.1.211
   (S)-3-Hydroxytetradecanoyl-CoA + NAD <-> 3-Oxotetradecanoyl-CoA + H+ + NADH  (cytosol)
   Genes: (MXAN_5371 and MXAN_5136 and MXAN_3800 and MXAN_6987) or MXAN_5136

8. Lauroyl-CoA:acetyl-CoA C-acyltransferase (rxn06510_c), EC 2.3.1.16
   Acetyl-CoA + Lauroyl-CoA <-> 3-Oxotetradecanoyl-CoA + CoA  (cytosol)
   Genes: MXAN_6988 or (MXAN_3791 and MXAN_5372 and MXAN_2963 and MXAN_5883) or MXAN_5135

9. (S)-3-Hydroxyhexadecanoyl-CoA hydro-lyase (rxn03240_c), EC 4.2.1.17, 4.2.1.74
   (S)-3-Hydroxyhexadecanoyl-CoA <-> H2O + (2E)-Hexadecenoyl-CoA  (cytosol)
   Genes: MXAN_2712 and MXAN_5371 and MXAN_2034 and MXAN_6608 and MXAN_5549 and MXAN_6987 and MXAN_7157

10. (S)-Hydroxydecanoyl-CoA:NAD+ oxidoreductase (rxn03244_c), EC 1.1.1.35, 1.1.1.211
   (S)-Hydroxydecanoyl-CoA + NAD <-> 3-Oxodecanoyl-CoA + H+ + NADH  (cytosol)
   Genes: (MXAN_5371 and MXAN_5136 and MXAN_3800 and MXAN_6987) or MXAN_5136

11. Octanoyl-CoA:acetyl-CoA C-acyltransferase (rxn02680_c), EC 2.3.1.16
   Acetyl-CoA + Octanoyl-CoA <-> 3-Oxodecanoyl-CoA + CoA  (cytosol)
   Genes: MXAN_6988 or (MXAN_3791 and MXAN_5372 and MXAN_2963 and MXAN_5883) or MXAN_5135

12. (S)-Hydroxyoctanoyl-CoA hydro-lyase (rxn03247_c), EC 4.2.1.17, 4.2.1.74
   (S)-Hydroxyoctanoyl-CoA <-> H2O + (2E)-Octenoyl-CoA  (cytosol)
   Genes: MXAN_2712 and MXAN_5371 and MXAN_2034 and MXAN_6608 and MXAN_5549 and MXAN_6987 and MXAN_7157

13. Decanoyl-CoA:acetyl-CoA C-acyltransferase (rxn03243_c), EC 2.3.1.16
   Acetyl-CoA + Decanoyl-CoA <-> 3-Oxododecanoyl-CoA + CoA  (cytosol)
   Genes: MXAN_6988 or (MXAN_3791 and MXAN_5372 and MXAN_2963 and MXAN_5883) or MXAN_5135

14. (S)-3-Hydroxydodecanoyl-CoA:NAD+ oxidoreductase (rxn03242_c), EC 1.1.1.35, 1.1.1.211
   (S)-3-Hydroxydodecanoyl-CoA + NAD <-> 3-Oxododecanoyl-CoA + H+ + NADH  (cytosol)
   Genes: (MXAN_5371 and MXAN_5136 and MXAN_3800 and MXAN_6987) or MXAN_5136

15. (S)-Hydroxyhexanoyl-CoA:NAD+ oxidoreductase (rxn03249_c), EC 1.1.1.35, 1.1.1.211
   (S)-Hydroxyhexanoyl-CoA + NAD <-> 3-Oxohexanoyl-CoA + H+ + NADH  (cytosol)
   Genes: (MXAN_5371 and MXAN_5136 and MXAN_3800 and MXAN_6987) or MXAN_5136

16. butanoyl-CoA:acetyl-CoA C-butanoyltransferase [c] (rxn00874_c), EC 2.3.1.16, 2.3.1.9
   Acetyl-CoA + Butyryl-CoA <-> 3-Oxohexanoyl-CoA + CoA  (cytosol)
   Genes: MXAN_6988 or (MXAN_3791 and MXAN_5372 and MXAN_2963 and MXAN_5883) or (MXAN_3791 and MXAN_5883) or MXAN_5135

17. Palmitoyl-CoA hydrolase (rxn00943_c), EC 3.1.2.22, 3.1.2.2
   H2O + Palmitoyl-CoA <-> CoA + H+ + Palmitate  (cytosol)
   Genes: MXAN_3828

18. (S)-3-Hydroxytetradecanoyl-CoA hydro-lyase (rxn03241_c), EC 4.2.1.17, 4.2.1.74
   (S)-3-Hydroxytetradecanoyl-CoA <-> H2O + (2E)-Tetradecenoyl-CoA  (cytosol)
   Genes: MXAN_2712 and MXAN_5371 and MXAN_2034 and MXAN_6608 and MXAN_5549 and MXAN_6987 and MXAN_7157

19. (S)-Hydroxyhexanoyl-CoA hydro-lyase (rxn03250_c), EC 4.2.1.17, 4.2.1.74, 4.2.1.-
   (S)-Hydroxyhexanoyl-CoA <-> H2O + (2E)-Hexenoyl-CoA  (cytosol)
   Genes: MXAN_2712 and MXAN_5371 and MXAN_2034 and MXAN_6608 and MXAN_5549 and MXAN_6987 and MXAN_7157

Genes: MXAN_5371, MXAN_5136, MXAN_3800, MXAN_6987, MXAN_6988, MXAN_3791, MXAN_5372, MXAN_2963, MXAN_5883, MXAN_5135, MXAN_2712, MXAN_2034, MXAN_6608, MXAN_5549, MXAN_7157, MXAN_3828